Cardiolipin Biosynthesis CL(12:0/17:0/i-19:0/i-24:0) (PW267240)

Organism: Mus musculus
Category: Metabolic
Propagated by homology from PW192750

Summary:
Cardiolipin (CL) is an important component of the inner mitochondrial membrane where it constitutes about 20% of the total lipid composition. It is essential for the optimal function of numerous enzymes that are involved in mitochondrial energy metabolism (Wikipedia). Cardiolipin biosynthesis occurs mainly in the mitochondria, but there also exists an alternative synthesis route for CDP-diacylglycerol that takes place in the endoplasmic reticulum. This second route may supplement this pathway. All membrane-localized enzymes are coloured dark green in the image. First, dihydroxyacetone phosphate (or glycerone phosphate) from glycolysis is used by the cytosolic enzyme glycerol-3-phosphate dehydrogenase [NAD(+)] to synthesize sn-glycerol 3-phosphate. Second, the mitochondrial outer membrane enzyme glycerol-3-phosphate acyltransferase esterifies an acyl-group to the sn-1 position of sn-glycerol 3-phosphate to form 1-acyl-sn-glycerol 3-phosphate (lysophosphatidic acid or LPA). Third, the enzyme 1-acyl-sn-glycerol-3-phosphate acyltransferase converts LPA into phosphatidic acid (PA or 1,2-diacyl-sn-glycerol 3-phosphate) by esterifying an acyl-group to the sn-2 position of the glycerol backbone. PA is then transferred to the inner mitochondrial membrane to continue cardiolipin synthesis. Fourth, magnesium-dependent phosphatidate cytidylyltransferase catalyzes the conversion of PA into CDP-diacylglycerol. Fifth, CDP-diacylglycerol--glycerol-3-phosphate 3-phosphatidyltransferase synthesizes phosphatidylglycerophosphate (PGP). Sixth, phosphatidylglycerophosphatase and protein-tyrosine phosphatase dephosphorylates PGP to form phosphatidylglycerol (PG). Last, cardiolipin synthase catalyzes the synthesis of cardiolipin by transferring a phosphatidyl group from a second CDP-diacylglycerol to PG. It requires a divalent metal cation cofactor.

Reactions among these elements:
1. Dihydroxyacetone phosphate + NADH => Glycerol 3-phosphate + NAD; catalyst: Glycerol-3-phosphate dehydrogenase [NAD(+)], cytoplasmic (Gpd1)
2. Lauroyl-CoA + Glycerol 3-phosphate => Coenzyme A + LysoPA(12:0/0:0); catalyst: Glycerol-3-phosphate acyltransferase (Gpam), glycerol-3-phosphate acyltransferase

Proteins:
Glycerol-3-phosphate dehydrogenase [NAD(+)], cytoplasmic (Gpd1, P13707); Glycerol-3-phosphate dehydrogenase [NAD(+)], cytoplasmic (Gpd1, Q5DTS5); 1-Acyl-sn-glycerol-3-phosphate acyltransferase epsilon (Agpat5, Q9D1E8); 1-acyl-sn-glycerol-3-phosphate acyltransferase epsilon (Agpat5, Q8CGN6); Phosphatidate cytidylyltransferase 2 (Cds2, Q99L43); Phosphatidate cytidylyltransferase 2 (Cds2, Q6NSU1); CDP-diacylglycerol--glycerol-3-phosphate 3-phosphatidyltransferase, mitochondrial (Pgs1, Q8BHF7); CDP-diacylglycerol--glycerol-3-phosphate 3-phosphatidyltransferase, mitochondrial (Pgs1, Q8R4R7); Phosphatidylglycerophosphatase and protein-tyrosine phosphatase 1 (Ptpmt1, Q66GT5); Phosphatidylglycerophosphatase and protein-tyrosine phosphatase 1 (Ptpmt1, Q9D622); Glycerol-3-phosphate acyltransferase; Cardiolipin synthase

Genes in the diagram:
Gpam, Crls1

Metabolites:
CDP-DG(i-19:0/i-24:0); Coenzyme A; Cytidine monophosphate; Cytidine triphosphate; Dihydroxyacetone phosphate; Glycerol 3-phosphate; Heptadecanoyl-CoA; Hydrogen Ion; Lauroyl-CoA; LysoPA(12:0/0:0); NAD; NADH; PG(16:0/16:0); Phosphate; Pyrophosphate; Water